Cardiolipin Biosynthesis CL(20:3(11Z,14Z,17Z)/22:6(4Z,7Z,10Z,13Z,16Z,19Z)/16:1(9Z)/18:1(9Z)) (SMP0343493)

Organism: Mus musculus
Category: Metabolite Pathway / Metabolic

Description:
Cardiolipin (CL) is an important component of the inner mitochondrial membrane where it constitutes about 20% of the total lipid composition. It is essential for the optimal function of numerous enzymes that are involved in mitochondrial energy metabolism (Wikipedia). Cardiolipin biosynthesis occurs mainly in the mitochondria, but there also exists an alternative synthesis route for CDP-diacylglycerol that takes place in the endoplasmic reticulum. This second route may supplement this pathway. All membrane-localized enzymes are coloured dark green in the image. First, dihydroxyacetone phosphate (or glycerone phosphate) from glycolysis is used by the cytosolic enzyme glycerol-3-phosphate dehydrogenase [NAD(+)] to synthesize sn-glycerol 3-phosphate. Second, the mitochondrial outer membrane enzyme glycerol-3-phosphate acyltransferase esterifies an acyl-group to the sn-1 position of sn-glycerol 3-phosphate to form 1-acyl-sn-glycerol 3-phosphate (lysophosphatidic acid or LPA). Third, the enzyme 1-acyl-sn-glycerol-3-phosphate acyltransferase converts LPA into phosphatidic acid (PA or 1,2-diacyl-sn-glycerol 3-phosphate) by esterifying an acyl-group to the sn-2 position of the glycerol backbone. PA is then transferred to the inner mitochondrial membrane to continue cardiolipin synthesis. Fourth, magnesium-dependent phosphatidate cytidylyltransferase catalyzes the conversion of PA into CDP-diacylglycerol. Fifth, CDP-diacylglycerol--glycerol-3-phosphate 3-phosphatidyltransferase synthesizes phosphatidylglycerophosphate (PGP). Sixth, phosphatidylglycerophosphatase and protein-tyrosine phosphatase dephosphorylates PGP to form phosphatidylglycerol (PG). Last, cardiolipin synthase catalyzes the synthesis of cardiolipin by transferring a phosphatidyl group from a second CDP-diacylglycerol to PG. It requires a divalent metal cation cofactor.

Reactions among these elements:
1. Dihydroxyacetone phosphate + NADH => Glycerol 3-phosphate + NAD; enzyme: Glycerol-3-phosphate dehydrogenase [NAD(+)], cytoplasmic (Gpd1)

Proteins:
Glycerol-3-phosphate dehydrogenase [NAD(+)], cytoplasmic (Gpd1, P13707); Glycerol-3-phosphate dehydrogenase [NAD(+)], cytoplasmic (Gpd1, Q5DTS5); 1-Acyl-sn-glycerol-3-phosphate acyltransferase epsilon (Agpat5, Q9D1E8); 1-acyl-sn-glycerol-3-phosphate acyltransferase epsilon (Agpat5, Q8CGN6); Phosphatidate cytidylyltransferase 2 (Cds2, Q99L43); Phosphatidate cytidylyltransferase 2 (Cds2, Q6NSU1); CDP-diacylglycerol--glycerol-3-phosphate 3-phosphatidyltransferase, mitochondrial (Pgs1, Q8BHF7); CDP-diacylglycerol--glycerol-3-phosphate 3-phosphatidyltransferase, mitochondrial (Pgs1, Q8R4R7); Phosphatidylglycerophosphatase and protein-tyrosine phosphatase 1 (Ptpmt1, Q66GT5); Phosphatidylglycerophosphatase and protein-tyrosine phosphatase 1 (Ptpmt1, Q9D622); Glycerol-3-phosphate acyltransferase; Cardiolipin synthase

Genes in the diagram:
Gpam, Crls1

Metabolites:
CDP-DG(16:1(9Z)/18:1(9Z)); Coenzyme A; Cytidine monophosphate; Cytidine triphosphate; Dihydroxyacetone phosphate; Docosahexaenoyl-CoA; Eicosatrienoyl-CoA; Glycerol 3-phosphate; Hydrogen Ion; NAD; NADH; PG(16:0/16:0); Phosphate; Pyrophosphate; Water

References:
PMID 3027100, PMID 3755721, PMID 3015943, PMID 1721057, PMID 16682971, PMID 16141072